A KEGG organism pathway
Organism: Bacillus anthracis Ames (Prokaryotes > Bacteria > Bacilli > Bacillus)
Derived from the reference map by orthology, which does not show that the pathway is active here.

Reactions
* L-Selenocysteine => L-Alanine + Hydrogen selenide. L-Selenocysteine + Reduced acceptor <=> Hydrogen selenide + L-Alanine + Acceptor (R03599, EC 4.4.1.16). Catalysed by cysteine desulfurase / selenocysteine lyase: sufS (BA_5215).
* L-Seryl-tRNA(Sec) + Selenophosphoric acid => L-Selenocysteinyl-tRNA(Sec). L-Seryl-tRNA(Sec) + Selenophosphoric acid <=> L-Selenocysteinyl-tRNA(Sec) + Orthophosphate (R08219, EC 2.9.1.1). Catalysed by L-seryl-tRNA(Ser) seleniumtransferase: BA_5099.
* Selenate => Adenylyl selenate. ATP + Selenate <=> Diphosphate + Adenylyl selenate (R04929, EC 2.7.7.4). Catalysed by sulfate adenylyltransferase: sat (BA_1441).
* L-Selenocysteine => L-Selenocystathionine. O-Phosphorylhomoserine + L-Selenocysteine <=> L-Selenocystathionine + Orthophosphate (R04944, EC 2.5.1.48). Catalysed by cystathionine gamma-synthase: metI (BA_4480).
* L-Selenocystathionine => Selenohomocysteine. L-Selenocystathionine + H2O <=> Selenohomocysteine + Ammonia + Pyruvate (R04941, EC 4.4.1.13). Catalysed by cysteine-S-conjugate beta-lyase: BA_4481; cysteine-S-conjugate beta-lyase: BA_5138.
* Selenohomocysteine => L-Selenomethionine. Selenohomocysteine + 5-Methyltetrahydropteroyltri-L-glutamate <=> L-Selenomethionine + Tetrahydropteroyltri-L-glutamate (R09365, EC 2.1.1.13, 2.1.1.14). Catalysed by 5-methyltetrahydrofolate--homocysteine methyltransferase: metH (BA_4478); 5-methyltetrahydropteroyltriglutamate--homocysteine methyltransferase: metE (BA_4218); methionine synthase / methylenetetrahydrofolate reductase (NADH): BA_4479.
* L-Selenomethionine => Methaneselenol. L-Selenomethionine + H2O <=> Methaneselenol + Ammonia + 2-Oxobutanoate (R04770, EC 4.4.1.11). Catalysed by methionine-gamma-lyase: megL (BA_4906).
* L-Selenomethionine => Selenomethionyl-tRNA(Met). ATP + L-Selenomethionine + tRNA(Met) <=> AMP + Diphosphate + Selenomethionyl-tRNA(Met) (R04773, EC 6.1.1.10). Catalysed by methionyl-tRNA synthetase: metS (BA_0036), BA_5278.
* L-Selenocysteine => L-Selenocystathionine. O-Succinyl-L-homoserine + L-Selenocysteine <=> L-Selenocystathionine + Succinate (R04946, EC 2.5.1.48). Catalysed by cystathionine gamma-synthase: metI.
* Selenite => Hydrogen selenide. Hydrogen selenide + 3 NADP+ + 3 H2O <=> Selenite + 3 NADPH + 5 H+ (R03596, EC 1.8.1.9). Catalysed by thioredoxin reductase (NADPH): trxB (BA_5387).
* Methylselenic acid => Methaneselenol. 2 NADPH + 2 H+ + Methylselenic acid <=> 2 NADP+ + 2 H2O + Methaneselenol (R09372, EC 1.8.1.9). Catalysed by thioredoxin reductase (NADPH): trxB.

The pathway described above: Selenocompound metabolism - Bacillus anthracis Ames
KEGG pathway ban00450
Class: Metabolism > Metabolism of other amino acids
